One subsystem of AGORA2 Haemophilus influenzae PittAA, a genome-scale metabolic model of Haemophilus influenzae PittAA, version 2.01: 13 reactions and 16 genes.
Reactions are grouped by the subsystem they have in other AGORA2 strains.

- L-aspartate + ATP → 4-Phospho-L-aspartate + ADP in the cytoplasm. aspartate kinase, irreversible, encoded by 374928.4.1051.peg or 374928.4.1444.peg.
- L-Aspartate 4-semialdehyde + NADP+ + phosphate ⇌ 4-Phospho-L-aspartate + H+ + NADPH in the cytoplasm. aspartate-semialdehyde dehydrogenase (EC 1.2.1.11), encoded by 374928.4.1622_2.peg or 374928.4.265_3.peg or 374928.4.266_3.peg or 374928.4.962_2.peg. MetaNetX MNXR832.
- Choline sulfate + H2O → Choline + H+ + sulfate in the cytoplasm. Choline sulfate sulfohydrolase (EC 3.1.6.6), encoded by CGSHIAA_RS05015. MetaNetX MNXR1156.
- Dihydrolipolprotein + NAD+ → H+ + Lipoylprotein + NADH in the cytoplasm. glycine-cleavage complex (EC 1.8.1.4), encoded by CGSHIAA_RS07330. MetaNetX MNXR2572.
- L-homoserine + NAD+ ⇌ L-Aspartate 4-semialdehyde + H+ + NADH in the cytoplasm. homoserine dehydrogenase (NADH) (EC 1.1.1.3), encoded by 374928.4.1444_1.peg. MetaNetX MNXR3044.
- L-homoserine + NADP+ ⇌ L-Aspartate 4-semialdehyde + H+ + NADPH in the cytoplasm. homoserine dehydrogenase (NADPH) (EC 1.1.1.3), encoded by 374928.4.1444.peg. MetaNetX MNXR3045.
- ATP + L-homoserine → ADP + H+ + O-phosphonato-L-homoserine(2-) in the cytoplasm. homoserine kinase (EC 2.7.1.39), encoded by 374928.4.1443_6.peg. Rhea 13988; KEGG R01771; MetaNetX MNXR100737.
- H2O + O-phosphonato-L-homoserine(2-) → phosphate + L-threonine in the cytoplasm. Threonine Synthase (EC 4.2.3.1), encoded by 374928.4.1442.peg. KEGG R01466; MetaNetX MNXR104846.
- L-threonine → 2-Oxobutanoate + Ammonium in the cytoplasm. L-Threonine Deaminase (EC 4.3.1.19), encoded by 374928.4.822_3.peg. KEGG R00996; MetaNetX MNXR104714.
- 3-Phospho-D-glycerate + NAD+ ⇌ 3-phosphonatooxypyruvate(3-) + H+ + NADH in the cytoplasm. 3-Phospho-D-glycerateNAD+ 2-oxidoreductase (EC 1.1.1.95), encoded by 374928.4.505.peg. MetaNetX MNXR4184.
- 3-phosphonatooxypyruvate(3-) + L-glutamate → 2-Oxoglutarate + O-Phospho-L-serine in the cytoplasm. Phosphoserine Transaminase (EC 2.6.1.52), encoded by 374928.4.983_2.peg. Rhea 14332; KEGG R04173; MetaNetX MNXR103225.
- H2O + O-Phospho-L-serine → phosphate + L-serine in the cytoplasm. Phosphoserine Phosphatase (L-Serine) (EC 3.1.3.3), encoded by 374928.4.166_4.peg. Rhea 21211; KEGG R00582; MetaNetX MNXR103260.
- L-serine + 5,6,7,8-Tetrahydrofolate ⇌ Glycine + H2O + 5,10-Methylenetetrahydrofolate in the cytoplasm. Glycine Hydroxymethyltransferase, Reversible (EC 2.1.2.1), encoded by 374928.4.29.peg. Rhea 15484; KEGG R00945; MetaNetX MNXR100142.

Genes: 374928.4.1622_2.peg, 374928.4.265_3.peg, 374928.4.266_3.peg, 374928.4.962_2.peg, 374928.4.1051.peg, 374928.4.1444.peg, CGSHIAA_RS05015, CGSHIAA_RS07330, 374928.4.29.peg, 374928.4.1444_1.peg, 374928.4.1443_6.peg, 374928.4.505.peg, 374928.4.983_2.peg, 374928.4.166_4.peg, 374928.4.822_3.peg, 374928.4.1442.peg

Subsystem: Glycine, serine, alanine, and threonine metabolism